Pathway: Biosynthesis of secondary metabolites - Orbus wheelerorum (part 1 of 2)
KEGG pathway owh01110
Organism: Orbus wheelerorum (Prokaryotes > Bacteria > other Gammaproteobacteria > Orbus)
Projected from a reference pathway through KEGG orthologs, so not all of it need apply to this organism.
Class: Pathway map

Valine/isoleucine biosynthesis, pyruvate => valine / 2-oxobutanoate => isoleucine (module M00019, complete in this genome):
Step 1: Pyruvate <=> (S)-2-Acetolactate. (S)-2-Acetolactate + CO2 <=> 2 Pyruvate (R00226, EC 2.2.1.6). Catalysed by acetolactate synthase I/II/III large subunit: ilvG (RHO14_03980), ilvI (RHO14_04885), ilvB (RHO14_10705); acetolactate synthase I/III small subunit: ilvN (RHO14_04890), ilvN (RHO14_10710); acetolactate synthase II small subunit: RHO14_03985.
Step 2: (S)-2-Acetolactate <=> 3-Hydroxy-3-methyl-2-oxobutanoic acid (R05071, EC 1.1.1.86). Catalysed by ketol-acid reductoisomerase: ilvC (RHO14_05950).
Step 3: 3-Hydroxy-3-methyl-2-oxobutanoic acid <=> (R)-2,3-Dihydroxy-3-methylbutanoate. (R)-2,3-Dihydroxy-3-methylbutanoate + NADP+ <=> 3-Hydroxy-3-methyl-2-oxobutanoic acid + NADPH + H+ (R04440, EC 1.1.1.86). Catalysed by ketol-acid reductoisomerase: ilvC.
* Alternative to steps 2-3: (S)-2-Acetolactate => (R)-2,3-Dihydroxy-3-methylbutanoate. (R)-2,3-Dihydroxy-3-methylbutanoate + NADP+ <=> (S)-2-Acetolactate + NADPH + H+ (R04439, EC 1.1.1.86). Catalysed by ketol-acid reductoisomerase: ilvC.
Step 4: (R)-2,3-Dihydroxy-3-methylbutanoate <=> 3-Methyl-2-oxobutanoic acid. (R)-2,3-Dihydroxy-3-methylbutanoate <=> 3-Methyl-2-oxobutanoic acid + H2O (R04441, EC 4.2.1.9). Catalysed by dihydroxy-acid dehydratase: ilvD (RHO14_03995).
Step 5: 3-Methyl-2-oxobutanoic acid <=> L-Valine. L-Valine + 2-Oxoglutarate <=> 3-Methyl-2-oxobutanoic acid + L-Glutamate (R01214, EC 2.6.1.42). Catalysed by branched-chain amino acid aminotransferase: RHO14_03990.
Step 6: New starting compound: 2-Oxobutanoate <=> (S)-2-Aceto-2-hydroxybutanoate. Pyruvate + 2-Oxobutanoate <=> (S)-2-Aceto-2-hydroxybutanoate + CO2 (R08648, EC 2.2.1.6). Catalysed by acetolactate synthase I/II/III large subunit: ilvG, ilvI, ilvB; acetolactate synthase I/III small subunit: ilvN; acetolactate synthase II small subunit: RHO14_03985.
Step 7: (S)-2-Aceto-2-hydroxybutanoate <=> (R)-3-Hydroxy-3-methyl-2-oxopentanoate (R05069, EC 1.1.1.86). Catalysed by ketol-acid reductoisomerase: ilvC.
Step 8: (R)-3-Hydroxy-3-methyl-2-oxopentanoate <=> (R)-2,3-Dihydroxy-3-methylpentanoate. (R)-2,3-Dihydroxy-3-methylpentanoate + NADP+ <=> (R)-3-Hydroxy-3-methyl-2-oxopentanoate + NADPH + H+ (R05068, EC 1.1.1.86). Catalysed by ketol-acid reductoisomerase: ilvC.
Step 9: (R)-2,3-Dihydroxy-3-methylpentanoate <=> (S)-3-Methyl-2-oxopentanoic acid. (R)-2,3-Dihydroxy-3-methylpentanoate <=> (S)-3-Methyl-2-oxopentanoic acid + H2O (R05070, EC 4.2.1.9). Catalysed by dihydroxy-acid dehydratase: ilvD.
Step 10: (S)-3-Methyl-2-oxopentanoic acid <=> L-Isoleucine. L-Isoleucine + 2-Oxoglutarate <=> (S)-3-Methyl-2-oxopentanoic acid + L-Glutamate (R02199, EC 2.6.1.42). Catalysed by branched-chain amino acid aminotransferase: RHO14_03990.

Histidine biosynthesis, PRPP => histidine (module M00026, complete in this genome):
Step 1: 5-Phospho-alpha-D-ribose 1-diphosphate <=> 1-(5-Phospho-D-ribosyl)-ATP. 1-(5-Phospho-D-ribosyl)-ATP + Diphosphate <=> ATP + 5-Phospho-alpha-D-ribose 1-diphosphate (R01071, EC 2.4.2.17). Catalysed by ATP phosphoribosyltransferase: hisG (RHO14_09230).
Step 2: 1-(5-Phospho-D-ribosyl)-ATP <=> Phosphoribosyl-AMP. 1-(5-Phospho-D-ribosyl)-ATP + H2O <=> Phosphoribosyl-AMP + Diphosphate (R04035, EC 3.6.1.31). Catalysed by phosphoribosyl-AMP cyclohydrolase / phosphoribosyl-ATP pyrophosphohydrolase: hisIE (RHO14_09265).
Step 3: Phosphoribosyl-AMP <=> 5-(5-Phospho-D-ribosylaminoformimino)-1-(5-phosphoribosyl)-imidazole-4-carboxamide. Phosphoribosyl-AMP + H2O <=> 5-(5-Phospho-D-ribosylaminoformimino)-1-(5-phosphoribosyl)-imidazole-4-carboxamide (R04037, EC 3.5.4.19). Catalysed by phosphoribosyl-AMP cyclohydrolase / phosphoribosyl-ATP pyrophosphohydrolase: hisIE.
Step 4: 5-(5-Phospho-D-ribosylaminoformimino)-1-(5-phosphoribosyl)-imidazole-4-carboxamide <=> N-(5'-Phospho-D-1'-ribulosylformimino)-5-amino-1-(5''-phospho-D-ribosyl)-4-imidazolecarboxamide (R04640, EC 5.3.1.16). Catalysed by phosphoribosylformimino-5-aminoimidazole carboxamide ribotide isomerase: hisA (RHO14_09255).
Step 5: N-(5'-Phospho-D-1'-ribulosylformimino)-5-amino-1-(5''-phospho-D-ribosyl)-4-imidazolecarboxamide <=> D-erythro-1-(Imidazol-4-yl)glycerol 3-phosphate. N-(5'-Phospho-D-1'-ribulosylformimino)-5-amino-1-(5''-phospho-D-ribosyl)-4-imidazolecarboxamide + L-Glutamine <=> D-erythro-1-(Imidazol-4-yl)glycerol 3-phosphate + 1-(5'-Phosphoribosyl)-5-amino-4-imidazolecarboxamide + L-Glutamate (R04558, EC 4.3.2.10). Catalysed by imidazole glycerol-phosphate synthase subunit HisF: hisF (RHO14_09260); imidazole glycerol-phosphate synthase subunit HisH: hisH (RHO14_09250).
Step 6: D-erythro-1-(Imidazol-4-yl)glycerol 3-phosphate <=> 3-(Imidazol-4-yl)-2-oxopropyl phosphate. D-erythro-1-(Imidazol-4-yl)glycerol 3-phosphate <=> 3-(Imidazol-4-yl)-2-oxopropyl phosphate + H2O (R03457, EC 4.2.1.19). Catalysed by imidazoleglycerol-phosphate dehydratase / histidinol-phosphatase: hisB (RHO14_09245).
Step 7: 3-(Imidazol-4-yl)-2-oxopropyl phosphate <=> L-Histidinol phosphate. L-Histidinol phosphate + 2-Oxoglutarate <=> 3-(Imidazol-4-yl)-2-oxopropyl phosphate + L-Glutamate (R03243, EC 2.6.1.9). Catalysed by histidinol-phosphate aminotransferase: RHO14_01340, hisC (RHO14_09240).
Step 8: L-Histidinol phosphate <=> L-Histidinol. L-Histidinol phosphate + H2O <=> L-Histidinol + Orthophosphate (R03013, EC 3.1.3.15). Catalysed by imidazoleglycerol-phosphate dehydratase / histidinol-phosphatase: hisB.
Step 9: L-Histidinol <=> L-Histidinal. L-Histidinol + NAD+ <=> L-Histidinal + NADH + H+ (R03012, EC 1.1.1.23). Catalysed by histidinol dehydrogenase: hisD (RHO14_09235).
Step 10: L-Histidinal <=> L-Histidine. L-Histidinal + H2O + NAD+ <=> L-Histidine + NADH + H+ (R01163, EC 1.1.1.23). Catalysed by histidinol dehydrogenase: hisD.

Heme biosynthesis, plants and bacteria, glutamate => heme (module M00121, complete in this genome):
Step 1: L-Glutamate <=> L-Glutamyl-tRNA(Glu). tRNA(Glu) + L-Glutamate + ATP <=> L-Glutamyl-tRNA(Glu) + Diphosphate + AMP (R05578, EC 6.1.1.17). Catalysed by glutamyl-tRNA synthetase: gltX (RHO14_01200).
Step 2: L-Glutamyl-tRNA(Glu) <=> (S)-4-Amino-5-oxopentanoate. L-Glutamyl-tRNA(Glu) + NADPH + H+ <=> (S)-4-Amino-5-oxopentanoate + tRNA(Glu) + NADP+ (R04109, EC 1.2.1.70). Catalysed by glutamyl-tRNA reductase: hemA (RHO14_08310).
Step 3: (S)-4-Amino-5-oxopentanoate <=> 5-Aminolevulinate. 5-Aminolevulinate <=> (S)-4-Amino-5-oxopentanoate (R02272, EC 5.4.3.8). Catalysed by glutamate-1-semialdehyde 2,1-aminomutase: hemL (RHO14_06750).
Step 4: 5-Aminolevulinate <=> Porphobilinogen. 2 5-Aminolevulinate <=> Porphobilinogen + 2 H2O (R00036, EC 4.2.1.24). Catalysed by porphobilinogen synthase: hemB (RHO14_02940).
Step 5: Porphobilinogen <=> Hydroxymethylbilane. 4 Porphobilinogen + H2O <=> Hydroxymethylbilane + 4 Ammonia (R00084, EC 2.5.1.61). Catalysed by hydroxymethylbilane synthase: hemC (RHO14_09415).
Step 6: Hydroxymethylbilane <=> Uroporphyrinogen III. Hydroxymethylbilane <=> Uroporphyrinogen III + H2O (R03165, EC 4.2.1.75). Catalysed by uroporphyrinogen-III synthase: RHO14_09420.
Step 7: Uroporphyrinogen III <=> Coproporphyrinogen III. Uroporphyrinogen III <=> Coproporphyrinogen III + 4 CO2 (R03197, EC 4.1.1.37). Catalysed by uroporphyrinogen decarboxylase: hemE (RHO14_00250).
Step 8: Coproporphyrinogen III <=> Protoporphyrinogen IX. Coproporphyrinogen III + 2 S-Adenosyl-L-methionine <=> Protoporphyrinogen IX + 2 CO2 + 2 L-Methionine + 2 5'-Deoxyadenosine (R06895, EC 1.3.98.3). Catalysed by oxygen-independent coproporphyrinogen III oxidase: hemN (RHO14_04020).
Step 9: Protoporphyrinogen IX <=> Protoporphyrin. Protoporphyrinogen IX + 3 Quinone <=> Protoporphyrin + 3 Hydroquinone (R09489, EC 1.3.5.3). Catalysed by menaquinone-dependent protoporphyrinogen oxidase: hemG (RHO14_11850).
Step 10: Protoporphyrin <=> Heme. Protoporphyrin + Fe2+ <=> Heme + 2 H+ (R00310, EC 4.98.1.1). Catalysed by protoporphyrin/coproporphyrin ferrochelatase: hemH (RHO14_11900).

Riboflavin biosynthesis, plants and bacteria, GTP => riboflavin/FMN/FAD (module M00125, complete in this genome):
Step 1: GTP <=> 2,5-Diamino-6-(5-phospho-D-ribosylamino)pyrimidin-4(3H)-one. GTP + 4 H2O <=> Formate + 2,5-Diamino-6-(5-phospho-D-ribosylamino)pyrimidin-4(3H)-one + 2 Orthophosphate (R00425, EC 3.5.4.25). Catalysed by GTP cyclohydrolase II: ribA (RHO14_06220).
Step 2: 2,5-Diamino-6-(5-phospho-D-ribosylamino)pyrimidin-4(3H)-one <=> 5-Amino-6-(5'-phosphoribosylamino)uracil. 2,5-Diamino-6-(5-phospho-D-ribosylamino)pyrimidin-4(3H)-one + H2O <=> 5-Amino-6-(5'-phosphoribosylamino)uracil + Ammonia (R03459, EC 3.5.4.26). Catalysed by diaminohydroxyphosphoribosylaminopyrimidine deaminase / 5-amino-6-(5-phosphoribosylamino)uracil reductase: ribD (RHO14_12185).
Step 3: 5-Amino-6-(5'-phosphoribosylamino)uracil <=> 5-Amino-6-(5'-phospho-D-ribitylamino)uracil. 5-Amino-6-(5'-phospho-D-ribitylamino)uracil + NADP+ <=> 5-Amino-6-(5'-phosphoribosylamino)uracil + NADPH + H+ (R03458, EC 1.1.1.193). Catalysed by diaminohydroxyphosphoribosylaminopyrimidine deaminase / 5-amino-6-(5-phosphoribosylamino)uracil reductase: ribD.
Step 4: 5-Amino-6-(5'-phospho-D-ribitylamino)uracil <=> 5-Amino-6-(1-D-ribitylamino)uracil. 5-Amino-6-(5'-phospho-D-ribitylamino)uracil + H2O <=> 5-Amino-6-(1-D-ribitylamino)uracil + Orthophosphate (R07280, EC 3.1.3.104). Catalysed by FMN hydrolase / 5-amino-6-(5-phospho-D-ribitylamino)uracil phosphatase: yigB (RHO14_06490).
Step 5: New starting compound: D-Ribulose 5-phosphate <=> L-3,4-Dihydroxybutan-2-one 4-phosphate. D-Ribulose 5-phosphate <=> L-3,4-Dihydroxybutan-2-one 4-phosphate + Formate (R07281, EC 4.1.99.12). Catalysed by 3,4-dihydroxy 2-butanone 4-phosphate synthase: ribB (RHO14_08855).
Step 6: 5-Amino-6-(1-D-ribitylamino)uracil + L-3,4-Dihydroxybutan-2-one 4-phosphate <=> 6,7-Dimethyl-8-(D-ribityl)lumazine. 5-Amino-6-(1-D-ribitylamino)uracil + L-3,4-Dihydroxybutan-2-one 4-phosphate <=> 6,7-Dimethyl-8-(D-ribityl)lumazine + 2 H2O + Orthophosphate (R04457, EC 2.5.1.78). Catalysed by 6,7-dimethyl-8-ribityllumazine synthase: ribE (RHO14_10555).
Step 7: 6,7-Dimethyl-8-(D-ribityl)lumazine <=> Riboflavin. 2 6,7-Dimethyl-8-(D-ribityl)lumazine <=> Riboflavin + 5-Amino-6-(1-D-ribitylamino)uracil (R00066, EC 2.5.1.9). Catalysed by riboflavin synthase: RHO14_07585.
Step 8: Riboflavin <=> FMN. ATP + Riboflavin <=> ADP + FMN (R00549, EC 2.7.1.26). Catalysed by riboflavin kinase / FMN adenylyltransferase: ribF (RHO14_03125).
Step 9: FMN <=> FAD. ATP + FMN <=> Diphosphate + FAD (R00161, EC 2.7.7.2). Catalysed by riboflavin kinase / FMN adenylyltransferase: ribF.

Siroheme biosynthesis, glutamyl-tRNA => siroheme (module M00846, complete in this genome):
Step 1: L-Glutamyl-tRNA(Glu) <=> (S)-4-Amino-5-oxopentanoate. Reaction R04109 (hemA), as in step 2 of module M00121.
Step 2: (S)-4-Amino-5-oxopentanoate <=> 5-Aminolevulinate. Reaction R02272 (hemL), as in step 3 of module M00121.
Step 3: 5-Aminolevulinate <=> Porphobilinogen. Reaction R00036 (hemB), as in step 4 of module M00121.
Step 4: Porphobilinogen <=> Hydroxymethylbilane. Reaction R00084 (hemC), as in step 5 of module M00121.
Step 5: Hydroxymethylbilane <=> Uroporphyrinogen III. Reaction R03165 (RHO14_09420), as in step 6 of module M00121.
Step 6: Uroporphyrinogen III <=> Precorrin 2. 2 S-Adenosyl-L-methionine + Uroporphyrinogen III <=> 2 S-Adenosyl-L-homocysteine + Precorrin 2 (R03194, EC 2.1.1.107). Catalysed by uroporphyrin-III C-methyltransferase / precorrin-2 dehydrogenase / sirohydrochlorin ferrochelatase: cysG (RHO14_00930); uroporphyrin-III C-methyltransferase: RHO14_09425.
Step 7: Precorrin 2 <=> Sirohydrochlorin. Precorrin 2 + NAD+ <=> Sirohydrochlorin + NADH + H+ (R03947, EC 1.3.1.76). Catalysed by uroporphyrin-III C-methyltransferase / precorrin-2 dehydrogenase / sirohydrochlorin ferrochelatase: cysG.
Step 8: Sirohydrochlorin <=> Siroheme. Siroheme + 2 H+ <=> Fe2+ + Sirohydrochlorin (R02864, EC 4.99.1.4). Catalysed by uroporphyrin-III C-methyltransferase / precorrin-2 dehydrogenase / sirohydrochlorin ferrochelatase: cysG.

Shikimate pathway, phosphoenolpyruvate + erythrose-4P => chorismate (module M00022, complete in this genome):
Step 1: Phosphoenolpyruvate + D-Erythrose 4-phosphate <=> 2-Dehydro-3-deoxy-D-arabino-heptonate 7-phosphate. Phosphoenolpyruvate + D-Erythrose 4-phosphate + H2O <=> 2-Dehydro-3-deoxy-D-arabino-heptonate 7-phosphate + Orthophosphate (R01826, EC 2.5.1.54). Catalysed by 3-deoxy-7-phosphoheptulonate synthase: RHO14_02770, aroG (RHO14_12435).
Step 2: 2-Dehydro-3-deoxy-D-arabino-heptonate 7-phosphate <=> 3-Dehydroquinate. 2-Dehydro-3-deoxy-D-arabino-heptonate 7-phosphate <=> 3-Dehydroquinate + Orthophosphate (R03083, EC 4.2.3.4). Catalysed by 3-dehydroquinate synthase: aroB (RHO14_11100).
Step 3: 3-Dehydroquinate <=> 3-Dehydroshikimate. 3-Dehydroquinate <=> 3-Dehydroshikimate + H2O (R03084, EC 4.2.1.10). Catalysed by 3-dehydroquinate dehydratase I: aroD (RHO14_05020).
Step 4: 3-Dehydroshikimate <=> Shikimate. Shikimate + NADP+ <=> 3-Dehydroshikimate + NADPH + H+ (R02413, EC 1.1.1.25). Catalysed by shikimate dehydrogenase: RHO14_00400.
Step 5: Shikimate <=> Shikimate 3-phosphate. ATP + Shikimate <=> ADP + Shikimate 3-phosphate (R02412, EC 2.7.1.71). Catalysed by shikimate kinase: aroK (RHO14_01875), aroL (RHO14_04995).
Step 6: Shikimate 3-phosphate <=> 5-O-(1-Carboxyvinyl)-3-phosphoshikimate. Phosphoenolpyruvate + Shikimate 3-phosphate <=> Orthophosphate + 5-O-(1-Carboxyvinyl)-3-phosphoshikimate (R03460, EC 2.5.1.19). Catalysed by 3-phosphoshikimate 1-carboxyvinyltransferase: aroA (RHO14_05840).
Step 7: 5-O-(1-Carboxyvinyl)-3-phosphoshikimate <=> Chorismate. 5-O-(1-Carboxyvinyl)-3-phosphoshikimate <=> Chorismate + Orthophosphate (R01714, EC 4.2.3.5). Catalysed by chorismate synthase: aroC (RHO14_10310).

Tryptophan biosynthesis, chorismate => tryptophan (module M00023, complete in this genome):
Step 1: Chorismate <=> Anthranilate. Chorismate + Ammonia <=> Anthranilate + Pyruvate + H2O (R00985, EC 4.1.3.27). Catalysed by anthranilate synthase component I: RHO14_00025; anthranilate synthase/phosphoribosyltransferase: trpD (RHO14_00030). Alternatively: Chorismate + L-Glutamine <=> Anthranilate + Pyruvate + L-Glutamate (R00986, EC 4.1.3.27). Catalysed by anthranilate synthase component I: RHO14_00025; anthranilate synthase/phosphoribosyltransferase: trpD.
Step 2: Anthranilate <=> N-(5-Phospho-D-ribosyl)anthranilate. N-(5-Phospho-D-ribosyl)anthranilate + Diphosphate <=> Anthranilate + 5-Phospho-alpha-D-ribose 1-diphosphate (R01073, EC 2.4.2.18). Catalysed by anthranilate synthase/phosphoribosyltransferase: trpD.
Step 3: N-(5-Phospho-D-ribosyl)anthranilate <=> 1-(2-Carboxyphenylamino)-1-deoxy-D-ribulose 5-phosphate (R03509, EC 5.3.1.24). Catalysed by indole-3-glycerol phosphate synthase / phosphoribosylanthranilate isomerase: trpCF (RHO14_00035).
Step 4: 1-(2-Carboxyphenylamino)-1-deoxy-D-ribulose 5-phosphate <=> Indoleglycerol phosphate. 1-(2-Carboxyphenylamino)-1-deoxy-D-ribulose 5-phosphate <=> Indoleglycerol phosphate + CO2 + H2O (R03508, EC 4.1.1.48). Catalysed by indole-3-glycerol phosphate synthase / phosphoribosylanthranilate isomerase: trpCF.
Step 5: Indoleglycerol phosphate <=> L-Tryptophan. L-Serine + Indoleglycerol phosphate <=> L-Tryptophan + D-Glyceraldehyde 3-phosphate + H2O (R02722, EC 4.2.1.20). Catalysed by tryptophan synthase alpha chain: trpA (RHO14_00045); tryptophan synthase beta chain: trpB (RHO14_00040).

Threonine biosynthesis, aspartate => homoserine => threonine (module M00018, complete in this genome):
Step 1: L-Aspartate <=> 4-Phospho-L-aspartate. ATP + L-Aspartate <=> ADP + 4-Phospho-L-aspartate (R00480, EC 2.7.2.4). Catalysed by aspartate kinase: lysC (RHO14_10440); bifunctional aspartokinase / homoserine dehydrogenase 1: thrA (RHO14_12205).
Step 2: 4-Phospho-L-aspartate <=> L-Aspartate 4-semialdehyde. L-Aspartate 4-semialdehyde + Orthophosphate + NADP+ <=> 4-Phospho-L-aspartate + NADPH + H+ (R02291, EC 1.2.1.11). Catalysed by aspartate-semialdehyde dehydrogenase: asd (RHO14_00430).
Step 3: L-Aspartate 4-semialdehyde <=> L-Homoserine. L-Homoserine + NAD+ <=> L-Aspartate 4-semialdehyde + NADH + H+ (R01773, EC 1.1.1.3). Catalysed by bifunctional aspartokinase / homoserine dehydrogenase 1: thrA. Alternatively: L-Homoserine + NADP+ <=> L-Aspartate 4-semialdehyde + NADPH + H+ (R01775, EC 1.1.1.3). Catalysed by bifunctional aspartokinase / homoserine dehydrogenase 1: thrA.
Step 4: L-Homoserine <=> O-Phospho-L-homoserine. ATP + L-Homoserine <=> ADP + O-Phospho-L-homoserine (R01771, EC 2.7.1.39). Catalysed by homoserine kinase: thrB (RHO14_12200).
Step 5: O-Phospho-L-homoserine <=> L-Threonine. O-Phospho-L-homoserine + H2O <=> L-Threonine + Orthophosphate (R01466, EC 4.2.3.1). Catalysed by threonine synthase: thrC (RHO14_12195).

Leucine biosynthesis, 2-oxoisovalerate => 2-oxoisocaproate (module M00432, complete in this genome):
Step 1: 3-Methyl-2-oxobutanoic acid + Acetyl-CoA <=> alpha-Isopropylmalate. alpha-Isopropylmalate + CoA <=> Acetyl-CoA + 3-Methyl-2-oxobutanoic acid + H2O (R01213, EC 2.3.3.13). Catalysed by 2-isopropylmalate synthase: leuA (RHO14_04445).
Step 2: alpha-Isopropylmalate <=> (2R,3S)-3-Isopropylmalate. alpha-Isopropylmalate <=> 2-Isopropylmaleate + H2O (R03968, EC 4.2.1.33). Catalysed by 3-isopropylmalate/(R)-2-methylmalate dehydratase large subunit: leuC (RHO14_04455); 3-isopropylmalate/(R)-2-methylmalate dehydratase small subunit: leuD (RHO14_04460). Then: (2R,3S)-3-Isopropylmalate <=> 2-Isopropylmaleate + H2O (R04001, EC 4.2.1.33). Catalysed by 3-isopropylmalate/(R)-2-methylmalate dehydratase large subunit: leuC; 3-isopropylmalate/(R)-2-methylmalate dehydratase small subunit: leuD.
Step 3: (2R,3S)-3-Isopropylmalate => 4-Methyl-2-oxopentanoate. (2R,3S)-3-Isopropylmalate + NAD+ <=> (2S)-2-Isopropyl-3-oxosuccinate + NADH + H+ (R04426, EC 1.1.1.85). Catalysed by 3-isopropylmalate dehydrogenase: leuB (RHO14_04450). Then: 4-Methyl-2-oxopentanoate + CO2 <=> (2S)-2-Isopropyl-3-oxosuccinate (R01652). Non-enzymatic.

Phenylalanine biosynthesis, chorismate => phenylpyruvate => phenylalanine (module M00024, complete in this genome):
Step 1: Chorismate <=> Prephenate (R01715, EC 5.4.99.5). Catalysed by chorismate mutase / prephenate dehydratase: pheA (RHO14_02725); chorismate mutase / prephenate dehydrogenase: tyrA (RHO14_11430).
Step 2: Prephenate <=> Phenylpyruvate. Prephenate <=> Phenylpyruvate + H2O + CO2 (R01373, EC 4.2.1.51, 4.2.1.91). Catalysed by cyclohexadienyl dehydratase: RHO14_07130; chorismate mutase / prephenate dehydratase: pheA.
Step 3: Phenylpyruvate <=> L-Phenylalanine. L-Phenylalanine + 2-Oxoglutarate <=> Phenylpyruvate + L-Glutamate (R00694, EC 2.6.1.1, 2.6.1.57, 2.6.1.9). Catalysed by aspartate aminotransferase: RHO14_00295; histidinol-phosphate aminotransferase: RHO14_01340, hisC; aromatic-amino-acid transaminase: RHO14_10585.

Cysteine biosynthesis, serine => cysteine (module M00021, complete in this genome):
Step 1: L-Serine <=> O-Acetyl-L-serine. L-Serine + Acetyl-CoA <=> O-Acetyl-L-serine + CoA (R00586, EC 2.3.1.30). Catalysed by serine O-acetyltransferase: cysE (RHO14_00180).
Step 2: O-Acetyl-L-serine + Hydrogen sulfide <=> L-Cysteine. O-Acetyl-L-serine + Hydrogen sulfide <=> L-Cysteine + Acetate (R00897, EC 2.5.1.47). Catalysed by cysteine synthase: cysK (RHO14_08390).

C5 isoprenoid biosynthesis, non-mevalonate pathway (module M00096, partly present):
Step 1: D-Glyceraldehyde 3-phosphate + Pyruvate <=> 1-Deoxy-D-xylulose 5-phosphate. Pyruvate + D-Glyceraldehyde 3-phosphate <=> 1-Deoxy-D-xylulose 5-phosphate + CO2 (R05636, EC 2.2.1.7). Catalysed by 1-deoxy-D-xylulose-5-phosphate synthase: dxs (RHO14_10205).
Step 2: 1-Deoxy-D-xylulose 5-phosphate <=> 2-C-Methyl-D-erythritol 4-phosphate. 2-C-Methyl-D-erythritol 4-phosphate + NADP+ <=> 1-Deoxy-D-xylulose 5-phosphate + NADPH + H+ (R05688, EC 1.1.1.267). Catalysed by 1-deoxy-D-xylulose-5-phosphate reductoisomerase: ispC (RHO14_11240).
Step 3: 2-C-Methyl-D-erythritol 4-phosphate <=> 4-(Cytidine 5'-diphospho)-2-C-methyl-D-erythritol. 2-C-Methyl-D-erythritol 4-phosphate + CTP <=> 4-(Cytidine 5'-diphospho)-2-C-methyl-D-erythritol + Diphosphate (R05633, EC 2.7.7.60). Catalysed by 2-C-methyl-D-erythritol 4-phosphate cytidylyltransferase: ispD (RHO14_04715).
Step 4: 4-(Cytidine 5'-diphospho)-2-C-methyl-D-erythritol <=> 2-Phospho-4-(cytidine 5'-diphospho)-2-C-methyl-D-erythritol. 4-(Cytidine 5'-diphospho)-2-C-methyl-D-erythritol + ATP <=> 2-Phospho-4-(cytidine 5'-diphospho)-2-C-methyl-D-erythritol + ADP (R05634, EC 2.7.1.148). Catalysed by 4-diphosphocytidyl-2-C-methyl-D-erythritol kinase: ispE (RHO14_08320).
Step 5: 2-Phospho-4-(cytidine 5'-diphospho)-2-C-methyl-D-erythritol <=> 2-C-Methyl-D-erythritol 2,4-cyclodiphosphate. 2-Phospho-4-(cytidine 5'-diphospho)-2-C-methyl-D-erythritol <=> 2-C-Methyl-D-erythritol 2,4-cyclodiphosphate + CMP (R05637, EC 4.6.1.12). Catalysed by 2-C-methyl-D-erythritol 2,4-cyclodiphosphate synthase: ispF (RHO14_04720).
Step 6: 2-C-Methyl-D-erythritol 2,4-cyclodiphosphate <=> 1-Hydroxy-2-methyl-2-butenyl 4-diphosphate. 2-C-Methyl-D-erythritol 2,4-cyclodiphosphate + 2 Reduced ferredoxin <=> 1-Hydroxy-2-methyl-2-butenyl 4-diphosphate + H2O + 2 Oxidized ferredoxin (R08689, EC 1.17.7.1). Catalysed by (E)-4-hydroxy-3-methylbut-2-enyl-diphosphate synthase: ispG (RHO14_00840). Alternatively: 1-Hydroxy-2-methyl-2-butenyl 4-diphosphate + H2O + Oxidized flavodoxin <=> 2-C-Methyl-D-erythritol 2,4-cyclodiphosphate + Reduced flavodoxin (R10859, EC 1.17.7.3). Catalysed by (E)-4-hydroxy-3-methylbut-2-enyl-diphosphate synthase: ispG.
Step 7: 1-Hydroxy-2-methyl-2-butenyl 4-diphosphate <=> Isopentenyl diphosphate. 1-Hydroxy-2-methyl-2-butenyl 4-diphosphate + 2 Reduced ferredoxin + 2 H+ <=> Isopentenyl diphosphate + 2 Oxidized ferredoxin + H2O (R05884, EC 1.17.7.4). Catalysed by 4-hydroxy-3-methylbut-2-en-1-yl diphosphate reductase: ispH (RHO14_03140).
Step 8: Isopentenyl diphosphate <=> Dimethylallyl diphosphate. Reaction R01123. No gene is listed for this step.

Lysine biosynthesis, DAP aminotransferase pathway, aspartate => lysine (module M00527, partly present):
Step 1: L-Aspartate <=> 4-Phospho-L-aspartate. Reaction R00480 (lysC, thrA), as in step 1 of module M00018.
Step 2: 4-Phospho-L-aspartate <=> L-Aspartate 4-semialdehyde. Reaction R02291 (asd), as in step 2 of module M00018.
Step 3: L-Aspartate 4-semialdehyde <=> (2S,4S)-4-Hydroxy-2,3,4,5-tetrahydrodipicolinate. L-Aspartate 4-semialdehyde + Pyruvate <=> (2S,4S)-4-Hydroxy-2,3,4,5-tetrahydrodipicolinate + H2O (R10147, EC 4.3.3.7). Catalysed by 4-hydroxy-tetrahydrodipicolinate synthase: dapA (RHO14_05670).
Step 4: (2S,4S)-4-Hydroxy-2,3,4,5-tetrahydrodipicolinate <=> 2,3,4,5-Tetrahydrodipicolinate. 2,3,4,5-Tetrahydrodipicolinate + NAD+ + H2O <=> (2S,4S)-4-Hydroxy-2,3,4,5-tetrahydrodipicolinate + NADH + H+ (R04198, EC 1.17.1.8). Catalysed by 4-hydroxy-tetrahydrodipicolinate reductase: dapB (RHO14_11050). Alternatively: 2,3,4,5-Tetrahydrodipicolinate + NADP+ + H2O <=> (2S,4S)-4-Hydroxy-2,3,4,5-tetrahydrodipicolinate + NADPH + H+ (R04199, EC 1.17.1.8). Catalysed by 4-hydroxy-tetrahydrodipicolinate reductase: dapB.
Step 5: 2,3,4,5-Tetrahydrodipicolinate <=> LL-2,6-Diaminoheptanedioate. Reaction R07613. No gene is listed for this step.
Step 6: LL-2,6-Diaminoheptanedioate <=> meso-2,6-Diaminoheptanedioate (R02735, EC 5.1.1.7). Catalysed by diaminopimelate epimerase: dapF (RHO14_06475).
Step 7: meso-2,6-Diaminoheptanedioate <=> L-Lysine. meso-2,6-Diaminoheptanedioate <=> L-Lysine + CO2 (R00451, EC 4.1.1.20). Catalysed by diaminopimelate decarboxylase: lysA (RHO14_06470).

Ubiquinone biosynthesis, O2-independent, prokaryotes, chorismate (+ polyprenyl-PP) => ubiquinol (module M00989, partly present):
Step 1: Chorismate <=> 4-Hydroxybenzoate. Reaction R01302. No gene is listed for this step.
Step 2: 4-Hydroxybenzoate + all-trans-Polyprenyl diphosphate <=> 4-Hydroxy-3-polyprenylbenzoate. all-trans-Polyprenyl diphosphate + 4-Hydroxybenzoate <=> 4-Hydroxy-3-polyprenylbenzoate + Diphosphate (R05000, EC 2.5.1.39). Catalysed by 4-hydroxybenzoate polyprenyltransferase: ubiA (RHO14_12535).
Step 3: 4-Hydroxy-3-polyprenylbenzoate <=> 2-Polyprenylphenol. 2-Polyprenylphenol + CO2 <=> 4-Hydroxy-3-polyprenylbenzoate (R04985, EC 4.1.1.98). Catalysed by 4-hydroxy-3-polyprenylbenzoate decarboxylase: ubiD (RHO14_01905); flavin prenyltransferase: RHO14_02065.
Step 4: 2-Polyprenylphenol <=> 2-Polyprenyl-6-hydroxyphenol. 2-Polyprenylphenol + Prephenate + Acceptor <=> 2-Polyprenyl-6-hydroxyphenol + Phenylpyruvate + CO2 + Reduced acceptor (R13439, EC 1.97.1.15). Catalysed by 2-(all-trans-polyprenyl)phenol 6-hydroxylase (prephenate) UbiU: RHO14_11460; 2-(all-trans-polyprenyl)phenol 6-hydroxylase (prephenate) UbiV: RHO14_11465.
Step 5: 2-Polyprenyl-6-hydroxyphenol <=> 2-Polyprenyl-6-methoxyphenol. 2-Polyprenyl-6-hydroxyphenol + S-Adenosyl-L-methionine <=> 2-Polyprenyl-6-methoxyphenol + S-Adenosyl-L-homocysteine (R08769, EC 2.1.1.222). Catalysed by 2-polyprenyl-6-hydroxyphenyl methylase / 3-demethylubiquinone-9 3-methyltransferase: ubiG (RHO14_05065).
Step 6: 2-Polyprenyl-6-methoxyphenol <=> 2-Methoxy-6-all-trans-polyprenyl-1,4-benzoquinol. 2-Polyprenyl-6-methoxyphenol + Prephenate + Acceptor <=> 2-Methoxy-6-all-trans-polyprenyl-1,4-benzoquinol + Phenylpyruvate + CO2 + Reduced acceptor (R13440, EC 1.97.1.15). Catalysed by 2-(all-trans-polyprenyl)phenol 6-hydroxylase (prephenate) UbiU: RHO14_11460; 2-(all-trans-polyprenyl)phenol 6-hydroxylase (prephenate) UbiV: RHO14_11465.
Step 7: 2-Methoxy-6-all-trans-polyprenyl-1,4-benzoquinol <=> 5-Methoxy-2-methyl-3-(all-trans-polyprenyl)benzene-1,4-diol. S-Adenosyl-L-methionine + 2-Methoxy-6-all-trans-polyprenyl-1,4-benzoquinol <=> S-Adenosyl-L-homocysteine + 5-Methoxy-2-methyl-3-(all-trans-polyprenyl)benzene-1,4-diol (R09737, EC 2.1.1.201). Catalysed by demethylmenaquinone methyltransferase / 2-methoxy-6-polyprenyl-1,4-benzoquinol methylase: ubiE (RHO14_10535).
Step 8: 5-Methoxy-2-methyl-3-(all-trans-polyprenyl)benzene-1,4-diol <=> 3-Demethylubiquinol. 5-Methoxy-2-methyl-3-(all-trans-polyprenyl)benzene-1,4-diol + Prephenate + Acceptor <=> 3-Demethylubiquinol + Phenylpyruvate + CO2 + Reduced acceptor (R13441, EC 1.97.1.15). Catalysed by 2-(all-trans-polyprenyl)phenol 6-hydroxylase (prephenate) UbiU: RHO14_11460; 2-(all-trans-polyprenyl)phenol 6-hydroxylase (prephenate) UbiV: RHO14_11465.
Step 9: 3-Demethylubiquinol <=> Ubiquinol. S-Adenosyl-L-methionine + 3-Demethylubiquinol <=> S-Adenosyl-L-homocysteine + Ubiquinol (R12657, EC 2.1.1.64). Catalysed by 2-polyprenyl-6-hydroxyphenyl methylase / 3-demethylubiquinone-9 3-methyltransferase: ubiG.

Ornithine-ammonia cycle (module M00978, partly present):
Step 1: Ammonia <=> L-Glutamine. ATP + L-Glutamate + Ammonia <=> ADP + Orthophosphate + L-Glutamine (R00253, EC 6.3.1.2). Catalysed by glutamine synthetase: glnA (RHO14_00200).
Step 2: L-Glutamine <=> Carbamoyl phosphate. 2 ATP + L-Glutamine + HCO3- + H2O <=> 2 ADP + Orthophosphate + L-Glutamate + Carbamoyl phosphate (R00575, EC 6.3.5.5). Catalysed by carbamoyl-phosphate synthase large subunit: carB (RHO14_11335); carbamoyl-phosphate synthase small subunit: carA (RHO14_11330).
Step 3: Carbamoyl phosphate <=> L-Citrulline. Carbamoyl phosphate + L-Ornithine <=> Orthophosphate + L-Citrulline (R01398, EC 2.1.3.3). Catalysed by ornithine carbamoyltransferase: argF (RHO14_11325).
Step 4: L-Citrulline <=> N-(L-Arginino)succinate. ATP + L-Citrulline + L-Aspartate <=> AMP + Diphosphate + N-(L-Arginino)succinate (R01954, EC 6.3.4.5). Catalysed by argininosuccinate synthase: RHO14_10015.
Step 5: N-(L-Arginino)succinate <=> L-Arginine. N-(L-Arginino)succinate <=> Fumarate + L-Arginine (R01086, EC 4.3.2.1). Catalysed by argininosuccinate lyase: argH (RHO14_10010).
Step 6: L-Arginine <=> CO2 + Ammonia. Reaction R13308. No gene is listed for this step.

C10-C20 isoprenoid biosynthesis, bacteria (module M00364, partly present):
Step 1: Dimethylallyl diphosphate + Isopentenyl diphosphate <=> Geranyl diphosphate. Dimethylallyl diphosphate + Isopentenyl diphosphate <=> Diphosphate + Geranyl diphosphate (R01658, EC 2.5.1.1). Catalysed by farnesyl diphosphate synthase: ispA (RHO14_10200).
Step 2: Geranyl diphosphate + Isopentenyl diphosphate <=> trans,trans-Farnesyl diphosphate. Geranyl diphosphate + Isopentenyl diphosphate <=> Diphosphate + trans,trans-Farnesyl diphosphate (R02003, EC 2.5.1.10). Catalysed by farnesyl diphosphate synthase: ispA.
Step 3: trans,trans-Farnesyl diphosphate + Isopentenyl diphosphate <=> Geranylgeranyl diphosphate. Reaction R02061. No gene is listed for this step.

Further reactions:
* Acetyl-CoA <=> Acetoacetyl-CoA. 2 Acetyl-CoA <=> CoA + Acetoacetyl-CoA (R00238, EC 2.3.1.9). Catalysed by acetyl-CoA C-acetyltransferase: RHO14_08180.
* trans-Anhydromevalonate 5-phosphate <=> Isopentenyl phosphate. trans-Anhydromevalonate 5-phosphate <=> Isopentenyl phosphate + CO2 (R12895, EC 4.1.1.126). Catalysed by flavin prenyltransferase: RHO14_02065.
* 2-Phosphoglycolate <=> Glycolate. 2-Phosphoglycolate + H2O <=> Glycolate + Orthophosphate (R01334, EC 3.1.3.18). Catalysed by phosphoglycolate phosphatase: RHO14_01855.
* Hydrogen peroxide <=> Oxygen. 2 Hydrogen peroxide <=> Oxygen + 2 H2O (R00009, EC 1.11.1.6). Catalysed by catalase: RHO14_05830.
* Glyoxylate + L-Glutamate <=> 2-Oxoglutarate + Glycine. Glycine + 2-Oxoglutarate <=> Glyoxylate + L-Glutamate (R00372, EC 2.6.1.-). Catalysed by 2-aminoadipate transaminase: RHO14_10770.
* Glycine <=> L-Serine. 5,10-Methylenetetrahydrofolate + Glycine + H2O <=> Tetrahydrofolate + L-Serine (R00945, EC 2.1.2.1). Catalysed by glycine hydroxymethyltransferase: glyA (RHO14_10295).
* Hydroxypyruvate <=> D-Glycerate. D-Glycerate + NAD+ <=> Hydroxypyruvate + NADH + H+ (R01388, EC 1.1.1.81). Catalysed by glyoxylate/hydroxypyruvate/2-ketogluconate reductase: RHO14_03185.
* Hydroxypyruvate <=> D-Glycerate. D-Glycerate + NADP+ <=> Hydroxypyruvate + NADPH + H+ (R01392, EC 1.1.1.79, 1.1.1.81). Catalysed by glyoxylate/hydroxypyruvate/2-ketogluconate reductase: RHO14_03185.
* Glycine <=> Ammonia. Glycine + Tetrahydrofolate + NAD+ <=> 5,10-Methylenetetrahydrofolate + Ammonia + CO2 + NADH + H+ (R01221, EC 1.4.1.27). Catalysed by dihydrolipoyl dehydrogenase: lpdA (RHO14_09650).
* 1,4-Dihydroxy-2-naphthoate + all-trans-Polyprenyl diphosphate <=> Demethylmenaquinol. all-trans-Polyprenyl diphosphate + 1,4-Dihydroxy-2-naphthoate <=> Demethylmenaquinol + Diphosphate + CO2 (R10757, EC 2.5.1.74). Catalysed by 1,4-dihydroxy-2-naphthoate polyprenyltransferase: RHO14_07980.
* Demethylmenaquinol <=> Menaquinol. Demethylmenaquinol + S-Adenosyl-L-methionine <=> Menaquinol + S-Adenosyl-L-homocysteine (R09736, EC 2.1.1.163). Catalysed by demethylmenaquinone methyltransferase / 2-methoxy-6-polyprenyl-1,4-benzoquinol methylase: ubiE.
* 2-Polyprenylphenol <=> 2-Polyprenyl-6-hydroxyphenol. 2-Polyprenylphenol + NADPH + H+ + Oxygen <=> 2-Polyprenyl-6-hydroxyphenol + NADP+ + H2O (R08768, EC 1.14.13.240). Catalysed by 2-polyprenylphenol 6-hydroxylase: RHO14_12425.
* D-Fructose 6-phosphate <=> D-Mannose 6-phosphate. D-Mannose 6-phosphate <=> D-Fructose 6-phosphate (R00772, EC 5.3.1.8). Catalysed by mannose-6-phosphate isomerase: manA (RHO14_09875).
* Anthraniloyl-CoA <=> 2-Methylquinolin-4-ol. Anthraniloyl-CoA + 2 Malonyl-CoA <=> 2-Methylquinolin-4-ol + 3 CO2 + 3 CoA (R12049, EC 2.3.1.-). Catalysed by acyl carrier protein: acpP (RHO14_11755).
* Indoleglycerol phosphate <=> Indole. Indoleglycerol phosphate <=> Indole + D-Glyceraldehyde 3-phosphate (R02340, EC 4.2.1.20). Catalysed by tryptophan synthase alpha chain: trpA; tryptophan synthase beta chain: trpB.
* L-Methionine <=> S-Adenosyl-L-methionine. Orthophosphate + Diphosphate + S-Adenosyl-L-methionine <=> ATP + L-Methionine + H2O (R00177, EC 2.5.1.6). Catalysed by S-adenosylmethionine synthetase: metK (RHO14_11555).
* Acetyl-CoA + Oxaloacetate <=> Citrate. Citrate + CoA <=> Acetyl-CoA + H2O + Oxaloacetate (R00351, EC 2.3.3.5). Catalysed by 2-methylcitrate synthase: RHO14_09560.
* Citrate <=> cis-Aconitate. Citrate <=> cis-Aconitate + H2O (R01325, EC 4.2.1.3). Catalysed by aconitate hydratase A / 2-methylisocitrate dehydratase: RHO14_09570.
* cis-Aconitate <=> Isocitrate. Isocitrate <=> cis-Aconitate + H2O (R01900, EC 4.2.1.3). Catalysed by aconitate hydratase A / 2-methylisocitrate dehydratase: RHO14_09570.
